A KEGG organism pathway
Organism: Primulina eburnea (Eukaryotes > Plants > Eudicots > African violet family)
Projected from a reference pathway through KEGG orthologs, so not all of it need apply to this organism.

## Reaction sequence 1
Step 1: D-Fructose 6-phosphate => D-Glucosamine 6-phosphate. L-Glutamine + D-Fructose 6-phosphate <=> L-Glutamate + D-Glucosamine 6-phosphate (R00768, EC 2.6.1.16). Catalysed by glutamine---fructose-6-phosphate transaminase (isomerizing): 140821866, 140826743.
Step 2: D-Glucosamine 6-phosphate => N-Acetyl-D-glucosamine 6-phosphate. Acetyl-CoA + D-Glucosamine 6-phosphate <=> CoA + N-Acetyl-D-glucosamine 6-phosphate (R02058, EC 2.3.1.4). Catalysed by glucosamine-phosphate N-acetyltransferase: 140825532, 140832412.
Step 3: N-Acetyl-D-glucosamine 6-phosphate <=> N-Acetyl-alpha-D-glucosamine 1-phosphate (R08193, EC 5.4.2.3). Catalysed by phosphoacetylglucosamine mutase: 140821747.
Step 4: N-Acetyl-alpha-D-glucosamine 1-phosphate => UDP-N-acetyl-alpha-D-glucosamine. UTP + N-Acetyl-alpha-D-glucosamine 1-phosphate <=> Diphosphate + UDP-N-acetyl-alpha-D-glucosamine (R00416, EC 2.7.7.23). Catalysed by UDP-N-acetylglucosamine/UDP-N-acetylgalactosamine diphosphorylase: 140823363.

## Reaction sequence 2
Step 1: alpha-D-Glucose => alpha-D-Glucose 6-phosphate. ATP + alpha-D-Glucose <=> ADP + alpha-D-Glucose 6-phosphate (R01786, EC 2.7.1.1). Catalysed by hexokinase: 140807421, 140809470, 140809488, 140820538, 140823234, 140829213, 140830414, 140834933, 140840549, 140841354.
Step 2: alpha-D-Glucose 6-phosphate => D-Glucose 1-phosphate. D-Glucose 1-phosphate <=> alpha-D-Glucose 6-phosphate (R00959, EC 5.4.2.2). Catalysed by phosphoglucomutase: 140808437, 140837261, 140837282.
Step 3: D-Glucose 1-phosphate => UDP-glucose. UTP + D-Glucose 1-phosphate <=> Diphosphate + UDP-glucose (R00289, EC 2.7.7.64, 2.7.7.9). Catalysed by UTP--glucose-1-phosphate uridylyltransferase: 140836480, 140838382, 140841413; UDP-sugar pyrophosphorylase: 140808038, 140816404, 140819662.

## Reaction sequence 3
Step 1: UDP-glucose => UDP-glucuronate. UDP-glucose + H2O + 2 NAD+ <=> UDP-glucuronate + 2 NADH + 2 H+ (R00286, EC 1.1.1.22). Catalysed by UDPglucose 6-dehydrogenase: 140836292, 140838171, 140839553, 140842817.
Step 2: UDP-glucuronate => UDP-D-xylose. UDP-glucuronate <=> UDP-D-xylose + CO2 (R01384, EC 4.1.1.35). Catalysed by UDP-glucuronate decarboxylase: 140807960, 140816705, 140826170, 140832324, 140834209, 140834210, 140842288; UDP-apiose/xylose synthase: 140809949, 140823169, 140830912, 140834567.
Step 3: UDP-D-xylose <=> UDP-L-arabinose. UDP-L-arabinose <=> UDP-D-xylose (R01473, EC 5.1.3.5). Catalysed by UDP-arabinose 4-epimerase: 140811747, 140812736, 140829146, 140836507, 140838414.

## Reaction sequence 4
Step 1: UDP-glucose => UDP-4-dehydro-6-deoxy-D-glucose. UDP-glucose <=> UDP-4-dehydro-6-deoxy-D-glucose + H2O (R00293, EC 4.2.1.76). Catalysed by UDP-glucose 4,6-dehydratase: 140811483, 140813701, 140830868, 140836574, 140836601, 140838499.
Step 2: UDP-4-dehydro-6-deoxy-D-glucose <=> UDP-4-keto-rhamnose (R08704, EC 1.1.1.-, 5.1.3.-). Catalysed by 3,5-epimerase/4-reductase: 140834593.
Step 3: UDP-4-keto-rhamnose => UDP-L-rhamnose. UDP-4-keto-rhamnose + NADPH + H+ <=> UDP-L-rhamnose + NADP+ (R08705, EC 1.1.1.-). Catalysed by 3,5-epimerase/4-reductase: 140834593.

## Reaction sequence 5
Step 1: myo-Inositol => D-Glucuronate. myo-Inositol + Oxygen <=> D-Glucuronate + H2O (R01184, EC 1.13.99.1). Catalysed by inositol oxygenase: 140803497, 140807452, 140818147, 140828142.
Step 2: D-Glucuronate => D-Glucuronate 1-phosphate. ATP + D-Glucuronate <=> ADP + D-Glucuronate 1-phosphate (R01476, EC 2.7.1.43). Catalysed by glucuronokinase: 140806339, 140821589.
Step 3: D-Glucuronate 1-phosphate => UDP-glucuronate. UTP + D-Glucuronate 1-phosphate <=> Diphosphate + UDP-glucuronate (R01381, EC 2.7.7.64). Catalysed by UDP-sugar pyrophosphorylase: 140808038, 140816404, 140819662.

## Reaction sequence 6
Step 1: D-Mannose => D-Mannose 6-phosphate. ATP + D-Mannose <=> ADP + D-Mannose 6-phosphate (R01326, EC 2.7.1.1). Catalysed by hexokinase: 140807421, 140809470, 140809488, 140820538, 140823234, 140829213, 140830414, 140834933, 140840549, 140841354.
Step 2: D-Mannose 6-phosphate <=> D-Mannose 1-phosphate (R01818, EC 5.4.2.8). Catalysed by phosphomannomutase: 140805222, 140812002.
Step 3: D-Mannose 1-phosphate => GDP-mannose. GTP + D-Mannose 1-phosphate <=> Diphosphate + GDP-mannose (R00885, EC 2.7.7.13). Catalysed by mannose-1-phosphate guanylyltransferase: 140804336, 140806297, 140809770, 140820105, 140829343, 140837010.

## Reaction sequence 7
Step 1: L-Arabinose => beta-L-Arabinose 1-phosphate. ATP + L-Arabinose <=> ADP + beta-L-Arabinose 1-phosphate (R01754, EC 2.7.1.46). Catalysed by L-arabinokinase: 140825091, 140832020.
Step 2: beta-L-Arabinose 1-phosphate => UDP-L-arabinose. UTP + beta-L-Arabinose 1-phosphate <=> Diphosphate + UDP-L-arabinose (R03077, EC 2.7.7.64). Catalysed by UDP-sugar pyrophosphorylase: 140808038, 140816404, 140819662.

## Reaction sequence 8
Step 1: GDP-mannose => GDP-4-dehydro-6-deoxy-D-mannose. GDP-mannose <=> GDP-4-dehydro-6-deoxy-D-mannose + H2O (R00888, EC 4.2.1.47). Catalysed by GDPmannose 4,6-dehydratase: 140805962, 140811682.
Step 2: GDP-4-dehydro-6-deoxy-D-mannose => GDP-L-fucose. GDP-L-fucose + NADP+ <=> GDP-4-dehydro-6-deoxy-D-mannose + NADPH + H+ (R05692, EC 1.1.1.271). Catalysed by GDP-L-fucose synthase: 140818331.

## Reaction sequence 9
Step 1: L-Fucose => L-Fucose 1-phosphate. ATP + L-Fucose <=> ADP + L-Fucose 1-phosphate (R03161, EC 2.7.1.52). Catalysed by fucokinase / fucose-1-phosphate guanylyltransferase: 140823455.
Step 2: L-Fucose 1-phosphate => GDP-L-fucose. GTP + L-Fucose 1-phosphate <=> Diphosphate + GDP-L-fucose (R01951, EC 2.7.7.30). Catalysed by fucokinase / fucose-1-phosphate guanylyltransferase: 140823455.

## Reaction sequence 10 (genes listed for only part of it)
Step 1: D-Ribulose 5-phosphate => D-Arabinose 5-phosphate. D-Arabinose 5-phosphate <=> D-Ribulose 5-phosphate (R01530, EC 5.3.1.13). Catalysed by arabinose-5-phosphate isomerase: 140829382, 140835077.
Step 2: D-Arabinose 5-phosphate => 3-Deoxy-D-manno-octulosonate 8-phosphate. 3-Deoxy-D-manno-octulosonate 8-phosphate + Orthophosphate <=> Phosphoenolpyruvate + D-Arabinose 5-phosphate + H2O (R03254, EC 2.5.1.55). Catalysed by 2-dehydro-3-deoxyphosphooctonate aldolase (KDO 8-P synthase): 140828992, 140834734.
Step 3: 3-Deoxy-D-manno-octulosonate 8-phosphate => 3-Deoxy-D-manno-octulosonate. Reaction R03350. No gene is listed for this step.
Step 4: 3-Deoxy-D-manno-octulosonate => CMP-3-deoxy-D-manno-octulosonate. CTP + 3-Deoxy-D-manno-octulosonate <=> Diphosphate + CMP-3-deoxy-D-manno-octulosonate (R03351, EC 2.7.7.38). Catalysed by 3-deoxy-manno-octulosonate cytidylyltransferase (CMP-KDO synthetase): 140812345, 140837442.

## Further reactions
- D-Fructose 6-phosphate <=> D-Mannose 6-phosphate. D-Mannose 6-phosphate <=> D-Fructose 6-phosphate (R00772, EC 5.3.1.8). Catalysed by mannose-6-phosphate isomerase: 140806061, 140841674.
- N-Acetyl-alpha-D-galactosamine 1-phosphate => UDP-N-acetyl-D-galactosamine. UTP + N-Acetyl-alpha-D-galactosamine 1-phosphate <=> Diphosphate + UDP-N-acetyl-D-galactosamine (R10183, EC 2.7.7.83). Catalysed by UDP-N-acetylglucosamine/UDP-N-acetylgalactosamine diphosphorylase: 140823363.
- N-Acetyl-D-glucosamine => N-Acetyl-D-glucosamine 6-phosphate. ATP + N-Acetyl-D-glucosamine <=> ADP + N-Acetyl-D-glucosamine 6-phosphate (R01201, EC 2.7.1.59). Catalysed by N-acetylglucosamine kinase: 140808785, 140836689, 140841689.
- alpha-D-Galactose 1-phosphate => UDP-alpha-D-galactose. UDP-glucose + alpha-D-Galactose 1-phosphate <=> D-Glucose 1-phosphate + UDP-alpha-D-galactose (R00955, EC 2.7.7.12). Catalysed by UDPglucose--hexose-1-phosphate uridylyltransferase: 140815003.
- UDP-glucuronate <=> UDP-D-galacturonate (R01385, EC 5.1.3.6). Catalysed by UDP-glucuronate 4-epimerase: 140803025, 140809738, 140812767, 140825201, 140832106, 140833047, 140838699, 140839392, 140841435, 140842157.
- UDP-glucose <=> UDP-alpha-D-galactose (R00291, EC 5.1.3.2). Catalysed by UDP-glucose 4-epimerase: 140825136, 140825185, 140831176, 140832061.
- D-Glucose 1-phosphate => ADP-glucose. ATP + D-Glucose 1-phosphate <=> Diphosphate + ADP-glucose (R00948, EC 2.7.7.27). Catalysed by glucose-1-phosphate adenylyltransferase: 140806920, 140809405, 140812648, 140816888, 140819593, 140823783, 140828995, 140830707, 140834739, 140841851.
- GDP-mannose <=> GDP-L-galactose (R00889, EC 5.1.3.18). Catalysed by GDP-D-mannose 3', 5'-epimerase: 140827878.
- GDP-mannose <=> GDP-L-gulose (R07672, EC 5.1.3.18). Catalysed by GDP-D-mannose 3', 5'-epimerase: 140827878.
- alpha-D-Glucose 6-phosphate <=> D-Fructose 6-phosphate (R13199, EC 5.3.1.9). Catalysed by glucose-6-phosphate isomerase: 140806939, 140827606, 140832777.
- UDP-glucose => UDP-6-sulfoquinovose. UDP-glucose + Sulfite <=> UDP-6-sulfoquinovose + H2O (R05775, EC 3.13.1.1). Catalysed by UDP-sulfoquinovose synthase: 140814104.
- UDP-glucuronate => UDP-apiose. UDP-glucuronate <=> UDP-apiose + CO2 (R01386). Catalysed by UDP-apiose/xylose synthase: 140809949, 140823169, 140830912, 140834567.
- UDP-L-arabinose <=> UDP-L-arabinofuranose (R09009, EC 5.4.99.30). Catalysed by reversibly glycosylated polypeptide / UDP-arabinopyranose mutase: 140805169, 140806225, 140819646, 140821191, 140828262, 140829290, 140835002, 140837160, 140837198, 140840970.
- D-Fructose => D-Fructose 6-phosphate. ATP + D-Fructose <=> ADP + D-Fructose 6-phosphate (R00760, EC 2.7.1.1, 2.7.1.4). Catalysed by hexokinase: 140807421, 140809470, 140809488, 140820538, 140823234, 140829213, 140830414, 140834933, 140840549, 140841354; fructokinase: 140806573, 140827720, 140829423, 140835127, 140838270.
- D-Glucosamine => D-Glucosamine 6-phosphate. ATP + D-Glucosamine <=> ADP + D-Glucosamine 6-phosphate (R01961, EC 2.7.1.1). Catalysed by hexokinase: 140807421, 140809470, 140809488, 140820538, 140823234, 140829213, 140830414, 140834933, 140840549, 140841354.
- D-Galacturonate => 1-Phospho-alpha-D-galacturonate. ATP + D-Galacturonate <=> ADP + 1-Phospho-alpha-D-galacturonate (R01980, EC 2.7.1.44). Catalysed by galacturonokinase: 140818548, 140825803.
- N-Acetyl-D-galactosamine => N-Acetyl-alpha-D-galactosamine 1-phosphate. N-Acetyl-D-galactosamine + ATP <=> N-Acetyl-alpha-D-galactosamine 1-phosphate + ADP (R08967, EC 2.7.1.157). Catalysed by N-acetylgalactosamine kinase: 140814248, 140827519, 140830800.

The pathway described above: Biosynthesis of nucleotide sugars - Primulina eburnea
KEGG pathway pebu01250
Class: Pathway map

## Modules complete in this genome
- UDP-Glc biosynthesis, Glc => UDP-Glc (M00549)
- UDP-GlcNAc biosynthesis, eukaryotes, Fru-6P => UDP-GlcNAc (M00892)
- UDP-L-Ara biosynthesis, L-Ala => UDP-L-Ala (M00998)
- GDP-L-Fuc biosynthesis, GDP-Man => GDP-L-Fuc (M01016)
- UDP-Xyl/L-Ara biosynthesis, UDP-Glc => UDP-Xyl => UDP-L-Ala (M00997)
- UDP-GlcA/GalA biosynthesis, UDP-Glc => UDP-GlcA => UDP-GalA (M00999)
- UDP-L-Rha biosynthesis, UDP-Glc => UDP-L-Rha (M01021)
- UDP-GlcA biosynthesis, myo-inositol => GlcA => UDP-GlcA (M00994)
- UDP-GlcNAc biosynthesis, GlcNAc => UDP-GlcNAc (M01003)
- GDP-Man biosynthesis, Man => GDP-Man (M01015)
- GDP-L-Fuc biosynthesis, L-Fuc => GDP-L-Fuc (M01001)
- GDP-Man biosynthesis, Fru-6P => GDP-Man (M01000)
